One subsystem of Generated by homology with MetaCyc database (JunGeng/Microbiota-D3), a genome-scale metabolic model of Streptococcus gordonii str. Challis substr. CH1: 8 reactions and 8 genes.

1. fructose-bisphosphate aldolase;fructose-1,6-bisphosphate aldolase;D-fructose-1,6-bisphosphate D-glyceraldehyde-3-phosphate-lyase (glycerone-phosphate-forming);fructose bisphosphate aldolase;D-fructose 1,6-bisphosphate aldolase, EC 4.1.2.13
   beta-D-fructose 1,6-bisphosphate ⇌ glycerone phosphate + D-glyceraldehyde 3-phosphate  (system)
   Genes: WP_008809690.1
   Rhea 14732; KEGG R01068

2. triose phosphate isomerase;D-glyceraldehyde-3-phosphate aldose-ketose-isomerase;triosephosphate isomerase;triose-phosphate isomerase, EC 5.3.1.1
   D-glyceraldehyde 3-phosphate ⇌ glycerone phosphate  (system)
   Genes: WP_012000225.1
   Rhea 18588; KEGG R01015

3. enolase;phosphoglycerate enolase;phosphopyruvate hydratase, EC 4.2.1.11
   2-phospho-D-glycerate ⇌ phosphoenolpyruvate + H2O  (system)
   Genes: WP_012130507.1
   Rhea 10167; KEGG R00658

4. phosphoenolpyruvate synthetase;pyruvate, water dikinase, EC 2.7.9.2
   ATP + pyruvate + H2O ⇌ AMP + phosphoenolpyruvate + 2 H+ + phosphate  (system)
   Genes: WP_012000359.1
   Rhea 11365; KEGG R00199

5. pyruvate kinase, EC 2.7.1.40
   ADP + phosphoenolpyruvate + H+ → ATP + pyruvate  (system)
   Genes: WP_012130429.1
   Rhea 18157; KEGG R00200

6. pyruvate carboxylase, EC 6.4.1.1
   ATP + hydrogencarbonate + pyruvate → ADP + oxaloacetate + H+ + phosphate  (system)
   Genes: WP_012130744.1
   Rhea 20845; KEGG R00344

7. phosphoenolpyruvate carboxylase, EC 4.1.1.31
   hydrogencarbonate + phosphoenolpyruvate → oxaloacetate + phosphate  (system)
   Genes: WP_012000224.1
   KEGG R00345

8. phosphohexose isomerase;phosphoglucose isomerase;glucose-6-phosphate isomerase;Glucose-6-phosphate isomerase;glucose 6-phosphate isomerase, EC 5.3.1.9
   D-glucose-6-phosphate ⇌ beta-D-fructofuranose 6-phosphate  (system)
   Genes: WP_011999696.1
   Rhea 11819; KEGG R00771

Genes: WP_008809690.1, WP_012130507.1, WP_012000225.1, WP_012130744.1, WP_011999696.1, WP_012000359.1, WP_012130429.1, WP_012000224.1

Subsystem: gluconeogenesis II (Methanobacterium thermoautotrophicum)